Pathway: Metabolic pathways - Mycolicibacterium frederiksbergense (part 1 of 4)
KEGG pathway mfre01100
Organism: Mycolicibacterium frederiksbergense (Prokaryotes > Bacteria > Actinomycetota > Mycolicibacterium)
The steps and any description are KEGG's general ones. This genome's genes are matched to them by orthology.
Only part of this genome's gene assignments is listed here.
Class: Pathway map

[Valine/isoleucine biosynthesis, pyruvate => valine / 2-oxobutanoate => isoleucine (module M00019, complete in this genome)]
1. Pyruvate <=> (S)-2-Acetolactate. (S)-2-Acetolactate + CO2 <=> 2 Pyruvate (R00226, EC 2.2.1.6). Catalysed by acetolactate synthase I/III small subunit: ilvN (EXE63_04165).
2. (S)-2-Acetolactate <=> 3-Hydroxy-3-methyl-2-oxobutanoic acid (R05071, EC 1.1.1.86). Catalysed by ketol-acid reductoisomerase: ilvC (EXE63_04160).
3. 3-Hydroxy-3-methyl-2-oxobutanoic acid => (R)-2,3-Dihydroxy-3-methylbutanoate. (R)-2,3-Dihydroxy-3-methylbutanoate + NADP+ <=> 3-Hydroxy-3-methyl-2-oxobutanoic acid + NADPH + H+ (R04440, EC 1.1.1.86). Catalysed by ketol-acid reductoisomerase: ilvC.
  Alternative to steps 2-3: (S)-2-Acetolactate => (R)-2,3-Dihydroxy-3-methylbutanoate. (R)-2,3-Dihydroxy-3-methylbutanoate + NADP+ <=> (S)-2-Acetolactate + NADPH + H+ (R04439, EC 1.1.1.86). Catalysed by ketol-acid reductoisomerase: ilvC.
4. (R)-2,3-Dihydroxy-3-methylbutanoate <=> 3-Methyl-2-oxobutanoic acid. (R)-2,3-Dihydroxy-3-methylbutanoate <=> 3-Methyl-2-oxobutanoic acid + H2O (R04441, EC 4.2.1.9). Catalysed by dihydroxy-acid dehydratase: ilvD (EXE63_13880), ilvD (EXE63_29955).
5. 3-Methyl-2-oxobutanoic acid <=> L-Valine. Reaction R01214.
6. New starting compound: 2-Oxobutanoate <=> (S)-2-Aceto-2-hydroxybutanoate. Pyruvate + 2-Oxobutanoate <=> (S)-2-Aceto-2-hydroxybutanoate + CO2 (R08648, EC 2.2.1.6). Catalysed by acetolactate synthase I/III small subunit: ilvN.
7. (S)-2-Aceto-2-hydroxybutanoate <=> (R)-3-Hydroxy-3-methyl-2-oxopentanoate (R05069, EC 1.1.1.86). Catalysed by ketol-acid reductoisomerase: ilvC.
8. (R)-3-Hydroxy-3-methyl-2-oxopentanoate => (R)-2,3-Dihydroxy-3-methylpentanoate. (R)-2,3-Dihydroxy-3-methylpentanoate + NADP+ <=> (R)-3-Hydroxy-3-methyl-2-oxopentanoate + NADPH + H+ (R05068, EC 1.1.1.86). Catalysed by ketol-acid reductoisomerase: ilvC.
9. (R)-2,3-Dihydroxy-3-methylpentanoate <=> (S)-3-Methyl-2-oxopentanoic acid. (R)-2,3-Dihydroxy-3-methylpentanoate <=> (S)-3-Methyl-2-oxopentanoic acid + H2O (R05070, EC 4.2.1.9). Catalysed by dihydroxy-acid dehydratase: ilvD.
10. (S)-3-Methyl-2-oxopentanoic acid <=> L-Isoleucine. Reaction R02199.

[Deoxyribonucleotide biosynthesis, ADP/GDP/CDP/UDP => dATP/dGTP/dCTP/dUTP (module M00053, complete in this genome)]
1. ADP <=> dADP. dADP + Thioredoxin disulfide + H2O <=> Thioredoxin + ADP (R02017, EC 1.17.4.1). Catalysed by ribonucleoside-diphosphate reductase alpha chain: nrdE (EXE63_04555); ribonucleoside-diphosphate reductase beta chain: nrdF (EXE63_04480).
2. dADP <=> dATP. ATP + dADP <=> ADP + dATP (R01137, EC 2.7.4.6). Catalysed by nucleoside-diphosphate kinase: EXE63_25360.
3. New starting compound: GDP <=> dGDP. dGDP + Thioredoxin disulfide + H2O <=> GDP + Thioredoxin (R02019, EC 1.17.4.1). Catalysed by ribonucleoside-diphosphate reductase alpha chain: nrdE; ribonucleoside-diphosphate reductase beta chain: nrdF.
4. dGDP <=> dGTP. ATP + dGDP <=> ADP + dGTP (R01857, EC 2.7.4.6). Catalysed by nucleoside-diphosphate kinase: EXE63_25360.
5. New starting compound: CDP <=> dCDP. dCDP + Thioredoxin disulfide + H2O <=> Thioredoxin + CDP (R02024, EC 1.17.4.1). Catalysed by ribonucleoside-diphosphate reductase alpha chain: nrdE; ribonucleoside-diphosphate reductase beta chain: nrdF.
6. dCDP <=> dCTP. ATP + dCDP <=> ADP + dCTP (R02326, EC 2.7.4.6). Catalysed by nucleoside-diphosphate kinase: EXE63_25360.
7. New starting compound: UDP <=> dUDP. dUDP + Thioredoxin disulfide + H2O <=> Thioredoxin + UDP (R02018, EC 1.17.4.1). Catalysed by ribonucleoside-diphosphate reductase alpha chain: nrdE; ribonucleoside-diphosphate reductase beta chain: nrdF.
8. dUDP <=> dUTP. ATP + dUDP <=> ADP + dUTP (R02331, EC 2.7.4.6). Catalysed by nucleoside-diphosphate kinase: EXE63_25360.

[Histidine biosynthesis, PRPP => histidine (module M00026, complete in this genome)]
1. 5-Phospho-alpha-D-ribose 1-diphosphate <=> 1-(5-Phospho-D-ribosyl)-ATP. Reaction R01071.
2. 1-(5-Phospho-D-ribosyl)-ATP <=> Phosphoribosyl-AMP. Reaction R04035.
3. Phosphoribosyl-AMP <=> 5-(5-Phospho-D-ribosylaminoformimino)-1-(5-phosphoribosyl)-imidazole-4-carboxamide. Phosphoribosyl-AMP + H2O <=> 5-(5-Phospho-D-ribosylaminoformimino)-1-(5-phosphoribosyl)-imidazole-4-carboxamide (R04037, EC 3.5.4.19). Catalysed by phosphoribosyl-AMP cyclohydrolase: hisI (EXE63_30040).
4. 5-(5-Phospho-D-ribosylaminoformimino)-1-(5-phosphoribosyl)-imidazole-4-carboxamide <=> N-(5'-Phospho-D-1'-ribulosylformimino)-5-amino-1-(5''-phospho-D-ribosyl)-4-imidazolecarboxamide. Reaction R04640.
5. N-(5'-Phospho-D-1'-ribulosylformimino)-5-amino-1-(5''-phospho-D-ribosyl)-4-imidazolecarboxamide <=> D-erythro-1-(Imidazol-4-yl)glycerol 3-phosphate. N-(5'-Phospho-D-1'-ribulosylformimino)-5-amino-1-(5''-phospho-D-ribosyl)-4-imidazolecarboxamide + L-Glutamine <=> D-erythro-1-(Imidazol-4-yl)glycerol 3-phosphate + 1-(5'-Phosphoribosyl)-5-amino-4-imidazolecarboxamide + L-Glutamate (R04558, EC 4.3.2.10). Catalysed by imidazole glycerol-phosphate synthase subunit HisF: hisF (EXE63_30045); imidazole glycerol-phosphate synthase subunit HisH: hisH (EXE63_30060).
6. D-erythro-1-(Imidazol-4-yl)glycerol 3-phosphate <=> 3-(Imidazol-4-yl)-2-oxopropyl phosphate. D-erythro-1-(Imidazol-4-yl)glycerol 3-phosphate <=> 3-(Imidazol-4-yl)-2-oxopropyl phosphate + H2O (R03457, EC 4.2.1.19). Catalysed by imidazoleglycerol-phosphate dehydratase: hisB (EXE63_30065).
7. 3-(Imidazol-4-yl)-2-oxopropyl phosphate <=> L-Histidinol phosphate. L-Histidinol phosphate + 2-Oxoglutarate <=> 3-(Imidazol-4-yl)-2-oxopropyl phosphate + L-Glutamate (R03243, EC 2.6.1.9). Catalysed by histidinol-phosphate aminotransferase: EXE63_30070.
8. L-Histidinol phosphate <=> L-Histidinol. L-Histidinol phosphate + H2O <=> L-Histidinol + Orthophosphate (R03013, EC 3.1.3.15). Catalysed by histidinol-phosphatase: hisN (EXE63_05780).
9. L-Histidinol <=> L-Histidinal. L-Histidinol + NAD+ <=> L-Histidinal + NADH + H+ (R03012, EC 1.1.1.23). Catalysed by histidinol dehydrogenase: hisD (EXE63_30075).
10. L-Histidinal <=> L-Histidine. L-Histidinal + H2O + NAD+ <=> L-Histidine + NADH + H+ (R01163, EC 1.1.1.23). Catalysed by histidinol dehydrogenase: hisD.

[De novo purine biosynthesis, PRPP + glutamine => IMP (module M00048, complete in this genome)]
1. 5-Phospho-alpha-D-ribose 1-diphosphate + L-Glutamine <=> 5-Phosphoribosylamine. Reaction R01072.
2. 5-Phosphoribosylamine <=> 5'-Phosphoribosylglycinamide. ATP + 5-Phosphoribosylamine + Glycine <=> ADP + Orthophosphate + 5'-Phosphoribosylglycinamide (R04144, EC 6.3.4.13). Catalysed by phosphoribosylamine---glycine ligase: purD (EXE63_19505).
3. 5'-Phosphoribosylglycinamide <=> 5'-Phosphoribosyl-N-formylglycinamide. Reaction R04325 or R06974.
4. 5'-Phosphoribosyl-N-formylglycinamide <=> 2-(Formamido)-N1-(5'-phosphoribosyl)acetamidine. ATP + 5'-Phosphoribosyl-N-formylglycinamide + L-Glutamine + H2O <=> ADP + Orthophosphate + 2-(Formamido)-N1-(5'-phosphoribosyl)acetamidine + L-Glutamate (R04463, EC 6.3.5.3). Catalysed by phosphoribosylformylglycinamidine synthase subunit PurS: purS (EXE63_19590); phosphoribosylformylglycinamidine synthase subunit PurQ / glutaminase: purQ (EXE63_19595); phosphoribosylformylglycinamidine synthase subunit PurL: purL (EXE63_19630).
5. 2-(Formamido)-N1-(5'-phosphoribosyl)acetamidine <=> Aminoimidazole ribotide. ATP + 2-(Formamido)-N1-(5'-phosphoribosyl)acetamidine <=> ADP + Orthophosphate + Aminoimidazole ribotide (R04208, EC 6.3.3.1). Catalysed by phosphoribosylformylglycinamidine cyclo-ligase: EXE63_19675.
6. Aminoimidazole ribotide <=> 5-Carboxyamino-1-(5-phospho-D-ribosyl)imidazole. ATP + Aminoimidazole ribotide + HCO3- <=> ADP + Orthophosphate + 5-Carboxyamino-1-(5-phospho-D-ribosyl)imidazole (R07404, EC 6.3.4.18). Catalysed by 5-(carboxyamino)imidazole ribonucleotide synthase: EXE63_07650.
7. 5-Carboxyamino-1-(5-phospho-D-ribosyl)imidazole <=> 1-(5-Phospho-D-ribosyl)-5-amino-4-imidazolecarboxylate (R07405, EC 5.4.99.18). Catalysed by 5-(carboxyamino)imidazole ribonucleotide mutase: purE (EXE63_07645).
8. 1-(5-Phospho-D-ribosyl)-5-amino-4-imidazolecarboxylate <=> 1-(5'-Phosphoribosyl)-5-amino-4-(N-succinocarboxamide)-imidazole. Reaction R04591.
9. 1-(5'-Phosphoribosyl)-5-amino-4-(N-succinocarboxamide)-imidazole <=> 1-(5'-Phosphoribosyl)-5-amino-4-imidazolecarboxamide. Reaction R04559.
10. 1-(5'-Phosphoribosyl)-5-amino-4-imidazolecarboxamide <=> 1-(5'-Phosphoribosyl)-5-formamido-4-imidazolecarboxamide. 10-Formyltetrahydrofolate + 1-(5'-Phosphoribosyl)-5-amino-4-imidazolecarboxamide <=> Tetrahydrofolate + 1-(5'-Phosphoribosyl)-5-formamido-4-imidazolecarboxamide (R04560, EC 2.1.2.3). Catalysed by phosphoribosylaminoimidazolecarboxamide formyltransferase / IMP cyclohydrolase: purH (EXE63_21125).
11. 1-(5'-Phosphoribosyl)-5-formamido-4-imidazolecarboxamide <=> IMP. IMP + H2O <=> 1-(5'-Phosphoribosyl)-5-formamido-4-imidazolecarboxamide (R01127, EC 3.5.4.10). Catalysed by phosphoribosylaminoimidazolecarboxamide formyltransferase / IMP cyclohydrolase: purH.

[Citrate cycle, first carbon oxidation, oxaloacetate => 2-oxoglutarate (module M00010, complete in this genome)]
1. Oxaloacetate + Acetyl-CoA <=> Citrate. Citrate + CoA <=> Acetyl-CoA + H2O + Oxaloacetate (R00351, EC 2.3.3.1). Catalysed by citrate synthase: EXE63_20475.
2. Citrate <=> Isocitrate. Citrate <=> cis-Aconitate + H2O (R01325, EC 4.2.1.3). Catalysed by aconitate hydratase A / 2-methylisocitrate dehydratase: acnA (EXE63_30470). Then: Isocitrate <=> cis-Aconitate + H2O (R01900, EC 4.2.1.3). Catalysed by aconitate hydratase A / 2-methylisocitrate dehydratase: acnA. Alternatively: Citrate <=> Isocitrate (R01324, EC 4.2.1.3). Catalysed by aconitate hydratase A / 2-methylisocitrate dehydratase: acnA.
3. Isocitrate <=> 2-Oxoglutarate. Isocitrate + NADP+ <=> Oxalosuccinate + NADPH + H+ (R01899, EC 1.1.1.42). Catalysed by isocitrate dehydrogenase: EXE63_08340. Then: Oxalosuccinate <=> 2-Oxoglutarate + CO2 (R00268, EC 1.1.1.42). Catalysed by isocitrate dehydrogenase: EXE63_08340. Alternatively: Isocitrate + NADP+ <=> 2-Oxoglutarate + CO2 + NADPH + H+ (R00267, EC 1.1.1.42). Catalysed by isocitrate dehydrogenase: EXE63_08340.

[C5 isoprenoid biosynthesis, non-mevalonate pathway (module M00096, complete in this genome)]
1. D-Glyceraldehyde 3-phosphate + Pyruvate <=> 1-Deoxy-D-xylulose 5-phosphate. Pyruvate + D-Glyceraldehyde 3-phosphate <=> 1-Deoxy-D-xylulose 5-phosphate + CO2 (R05636, EC 2.2.1.7). Catalysed by 1-deoxy-D-xylulose-5-phosphate synthase: dxs (EXE63_31805).
2. 1-Deoxy-D-xylulose 5-phosphate <=> 2-C-Methyl-D-erythritol 4-phosphate. Reaction R05688.
3. 2-C-Methyl-D-erythritol 4-phosphate <=> 4-(Cytidine 5'-diphospho)-2-C-methyl-D-erythritol. 2-C-Methyl-D-erythritol 4-phosphate + CTP <=> 4-(Cytidine 5'-diphospho)-2-C-methyl-D-erythritol + Diphosphate (R05633, EC 2.7.7.60). Catalysed by 2-C-methyl-D-erythritol 4-phosphate cytidylyltransferase: EXE63_24615.
4. 4-(Cytidine 5'-diphospho)-2-C-methyl-D-erythritol <=> 2-Phospho-4-(cytidine 5'-diphospho)-2-C-methyl-D-erythritol. 4-(Cytidine 5'-diphospho)-2-C-methyl-D-erythritol + ATP <=> 2-Phospho-4-(cytidine 5'-diphospho)-2-C-methyl-D-erythritol + ADP (R05634, EC 2.7.1.148). Catalysed by 4-diphosphocytidyl-2-C-methyl-D-erythritol kinase: EXE63_21435.
5. 2-Phospho-4-(cytidine 5'-diphospho)-2-C-methyl-D-erythritol <=> 2-C-Methyl-D-erythritol 2,4-cyclodiphosphate. 2-Phospho-4-(cytidine 5'-diphospho)-2-C-methyl-D-erythritol <=> 2-C-Methyl-D-erythritol 2,4-cyclodiphosphate + CMP (R05637, EC 4.6.1.12). Catalysed by 2-C-methyl-D-erythritol 2,4-cyclodiphosphate synthase: EXE63_18515.
6. 2-C-Methyl-D-erythritol 2,4-cyclodiphosphate <=> 1-Hydroxy-2-methyl-2-butenyl 4-diphosphate. 2-C-Methyl-D-erythritol 2,4-cyclodiphosphate + 2 Reduced ferredoxin <=> 1-Hydroxy-2-methyl-2-butenyl 4-diphosphate + H2O + 2 Oxidized ferredoxin (R08689, EC 1.17.7.1). Catalysed by (E)-4-hydroxy-3-methylbut-2-enyl-diphosphate synthase: ispG (EXE63_03315). Alternatively: 1-Hydroxy-2-methyl-2-butenyl 4-diphosphate + H2O + Oxidized flavodoxin <=> 2-C-Methyl-D-erythritol 2,4-cyclodiphosphate + Reduced flavodoxin (R10859, EC 1.17.7.3). Catalysed by (E)-4-hydroxy-3-methylbut-2-enyl-diphosphate synthase: ispG.
7. 1-Hydroxy-2-methyl-2-butenyl 4-diphosphate <=> Isopentenyl diphosphate. Reaction R05884.
8. Isopentenyl diphosphate <=> Dimethylallyl diphosphate (R01123, EC 5.3.3.2). Catalysed by isopentenyl-diphosphate Delta-isomerase: EXE63_03775.

[Glyoxylate cycle (module M00012, complete in this genome)]
1. Acetyl-CoA + Oxaloacetate <=> Citrate. Reaction R00351 (EXE63_20475), as in step 1 of module M00010.
2. Citrate <=> cis-Aconitate. Reaction R01325 (acnA), as in step 2 of module M00010.
3. cis-Aconitate <=> Isocitrate. Reaction R01900 (acnA), as in step 2 of module M00010.
4. Isocitrate <=> Glyoxylate. Isocitrate <=> Succinate + Glyoxylate (R00479, EC 4.1.3.1). Catalysed by isocitrate/methylisocitrate lyase: EXE63_27955.
5. Acetyl-CoA + Glyoxylate <=> (S)-Malate. (S)-Malate + CoA <=> Acetyl-CoA + H2O + Glyoxylate (R00472, EC 2.3.3.9). Catalysed by malate synthase: EXE63_28265.
6. (S)-Malate <=> Oxaloacetate. Reaction R00342.

[Gluconeogenesis, oxaloacetate => fructose-6P (module M00003, complete in this genome)]
1. Oxaloacetate <=> Phosphoenolpyruvate. GTP + Oxaloacetate <=> GDP + Phosphoenolpyruvate + CO2 (R00431, EC 4.1.1.32). Catalysed by phosphoenolpyruvate carboxykinase (GTP): EXE63_13780. Alternatively: ITP + Oxaloacetate <=> IDP + Phosphoenolpyruvate + CO2 (R00726, EC 4.1.1.32). Catalysed by phosphoenolpyruvate carboxykinase (GTP): EXE63_13780.
2. Phosphoenolpyruvate <=> 2-Phospho-D-glycerate. Reaction R00658.
3. 2-Phospho-D-glycerate <=> 3-Phospho-D-glycerate. Reaction R01518.
4. 3-Phospho-D-glycerate <=> 3-Phospho-D-glyceroyl phosphate. Reaction R01512.
5. 3-Phospho-D-glyceroyl phosphate <=> D-Glyceraldehyde 3-phosphate. D-Glyceraldehyde 3-phosphate + Orthophosphate + NAD+ <=> 3-Phospho-D-glyceroyl phosphate + NADH + H+ (R01061, EC 1.2.1.12). Catalysed by glyceraldehyde 3-phosphate dehydrogenase (phosphorylating): gap (EXE63_30710).
6. D-Glyceraldehyde 3-phosphate <=> Glycerone phosphate. Reaction R01015.
7. Glycerone phosphate + D-Glyceraldehyde 3-phosphate <=> D-Fructose 1,6-bisphosphate. D-Fructose 1,6-bisphosphate <=> Glycerone phosphate + D-Glyceraldehyde 3-phosphate (R01068, EC 4.1.2.13). Catalysed by fructose-bisphosphate aldolase, class II: fbaA (EXE63_11600), fbaA (EXE63_15380).
8. D-Fructose 1,6-bisphosphate <=> D-Fructose 6-phosphate. D-Fructose 1,6-bisphosphate + H2O <=> D-Fructose 6-phosphate + Orthophosphate (R00762, EC 3.1.3.11). Catalysed by fructose-1,6-bisphosphatase II: glpX (EXE63_22360).

[Lysine biosynthesis, succinyl-DAP pathway, aspartate => lysine (module M00016, complete in this genome)]
1. L-Aspartate <=> 4-Phospho-L-aspartate. Reaction R00480.
2. 4-Phospho-L-aspartate <=> L-Aspartate 4-semialdehyde. Reaction R02291.
3. L-Aspartate 4-semialdehyde <=> (2S,4S)-4-Hydroxy-2,3,4,5-tetrahydrodipicolinate. L-Aspartate 4-semialdehyde + Pyruvate <=> (2S,4S)-4-Hydroxy-2,3,4,5-tetrahydrodipicolinate + H2O (R10147, EC 4.3.3.7). Catalysed by 4-hydroxy-tetrahydrodipicolinate synthase: dapA (EXE63_32205).
4. (2S,4S)-4-Hydroxy-2,3,4,5-tetrahydrodipicolinate <=> 2,3,4,5-Tetrahydrodipicolinate. Reaction R04198 or R04199.
5. 2,3,4,5-Tetrahydrodipicolinate <=> N-Succinyl-2-L-amino-6-oxoheptanedioate. Succinyl-CoA + 2,3,4,5-Tetrahydrodipicolinate + H2O <=> CoA + N-Succinyl-2-L-amino-6-oxoheptanedioate (R04365, EC 2.3.1.117). Catalysed by 2,3,4,5-tetrahydropyridine-2,6-dicarboxylate N-succinyltransferase: dapD (EXE63_22980).
6. N-Succinyl-2-L-amino-6-oxoheptanedioate <=> N-Succinyl-LL-2,6-diaminoheptanedioate. N-Succinyl-LL-2,6-diaminoheptanedioate + 2-Oxoglutarate <=> N-Succinyl-2-L-amino-6-oxoheptanedioate + L-Glutamate (R04475, EC 2.6.1.17). Catalysed by acetylornithine/N-succinyldiaminopimelate aminotransferase: EXE63_27600.
7. N-Succinyl-LL-2,6-diaminoheptanedioate <=> LL-2,6-Diaminoheptanedioate. Reaction R02734.
8. LL-2,6-Diaminoheptanedioate <=> meso-2,6-Diaminoheptanedioate (R02735, EC 5.1.1.7). Catalysed by diaminopimelate epimerase: EXE63_32055.
9. meso-2,6-Diaminoheptanedioate <=> L-Lysine. meso-2,6-Diaminoheptanedioate <=> L-Lysine + CO2 (R00451, EC 4.1.1.20). Catalysed by diaminopimelate decarboxylase: lysA (EXE63_23615).

[Trans-cinnamate degradation, trans-cinnamate => acetyl-CoA (module M00545, complete in this genome)]
1. trans-Cinnamate <=> cis-3-(3-Carboxyethenyl)-3,5-cyclohexadiene-1,2-diol. trans-Cinnamate + Oxygen + NADH + H+ <=> cis-3-(3-Carboxyethenyl)-3,5-cyclohexadiene-1,2-diol + NAD+ (R06783, EC 1.14.12.19). Catalysed by 3-phenylpropionate/trans-cinnamate dioxygenase ferredoxin component: EXE63_01910.
2. cis-3-(3-Carboxyethenyl)-3,5-cyclohexadiene-1,2-diol <=> trans-2,3-Dihydroxycinnamate. Reaction R06785.
3. From the substrate of step 1: trans-Cinnamate <=> trans-3-Hydroxycinnamate. Reaction R06781.
4. trans-3-Hydroxycinnamate <=> trans-2,3-Dihydroxycinnamate. Reaction R06787.
5. trans-2,3-Dihydroxycinnamate <=> 2-Hydroxy-6-ketononatrienedioate. trans-2,3-Dihydroxycinnamate + Oxygen <=> 2-Hydroxy-6-ketononatrienedioate (R06788, EC 1.13.11.16). Catalysed by 2,3-dihydroxyphenylpropionate 1,2-dioxygenase: EXE63_24135.
6. 2-Hydroxy-6-ketononatrienedioate <=> 2-Hydroxy-2,4-pentadienoate. Reaction R06789.
7. 2-Hydroxy-2,4-pentadienoate <=> 4-Hydroxy-2-oxopentanoate. 2-Hydroxy-2,4-pentadienoate + H2O <=> 4-Hydroxy-2-oxopentanoate (R02601, EC 4.2.1.80). Catalysed by 2-keto-4-pentenoate hydratase: EXE63_01900, EXE63_18990.
8. 4-Hydroxy-2-oxopentanoate <=> Acetaldehyde. Acetaldehyde + Pyruvate <=> 4-Hydroxy-2-oxopentanoate (R00750, EC 4.1.3.39). Catalysed by 4-hydroxy 2-oxovalerate aldolase: dmpG (EXE63_19000), dmpG (EXE63_21975).
9. Acetaldehyde <=> Acetyl-CoA. Acetaldehyde + CoA + NAD+ <=> Acetyl-CoA + NADH + H+ (R00228, EC 1.2.1.10). Catalysed by acetaldehyde dehydrogenase: EXE63_18995.

[Mycolic acid biosynthesis, meromycolic acid + alpha-carboxyacyl-CoA + trehalose => TMM => TDM/mAGP/GMM (module M00887, complete in this genome)]
1. Very-long-chain acyl-CoA <=> Very-long-chain alpha-carboxyacyl-CoA. ATP + Very-long-chain acyl-CoA + HCO3- <=> ADP + Orthophosphate + Very-long-chain alpha-carboxyacyl-CoA (R13256, EC 6.4.1.-). Catalysed by propionyl-CoA/long-chain acyl-CoA carboxylase carboxyl transferase subunit: EXE63_07760.
2. New starting compound: Meromycolic acid <=> Meromycoloyl-[acp Pks13]. ATP + Meromycolic acid + Acyl-carrier protein <=> AMP + Diphosphate + Meromycoloyl-[acp Pks13] (R13274, EC 6.2.1.-). Catalysed by fatty acyl-AMP ligase FadD32: EXE63_16675.
3. Meromycoloyl-[acp Pks13] + Very-long-chain alpha-carboxyacyl-CoA + alpha,alpha-Trehalose <=> Trehalose mycolic-beta-ketoester. Reaction R13275.
4. Trehalose mycolic-beta-ketoester <=> Trehalose monomycolate. Reaction R13276.
5. Trehalose monomycolate <=> Trehalose dimycolate. 2 Trehalose monomycolate <=> alpha,alpha-Trehalose + Trehalose dimycolate (R13277, EC 2.3.1.122). Catalysed by diacylglycerol O-acyltransferase / trehalose O-mycolyltransferase / mycolyltransferase Ag85: EXE63_05800, EXE63_16650.
6. From the product of step 4: Trehalose monomycolate <=> mAGP. Trehalose monomycolate + AGP <=> alpha,alpha-Trehalose + mAGP (R13278, EC 2.3.1.-). Catalysed by diacylglycerol O-acyltransferase / trehalose O-mycolyltransferase / mycolyltransferase Ag85: EXE63_05800, EXE63_16650.
7. From the product of step 4: Trehalose monomycolate + D-Glucose <=> Glucose monomycolate. Trehalose monomycolate + D-Glucose <=> alpha,alpha-Trehalose + Glucose monomycolate (R13280, EC 2.3.1.-). Catalysed by diacylglycerol O-acyltransferase / trehalose O-mycolyltransferase / mycolyltransferase Ag85: EXE63_05800, EXE63_16650.

[Citrate cycle, second carbon oxidation, 2-oxoglutarate => oxaloacetate (module M00011, complete in this genome)]
1. 2-Oxoglutarate + Enzyme N6-(lipoyl)lysine => [Dihydrolipoyllysine-residue succinyltransferase] S-succinyldihydrolipoyllysine. 2-Oxoglutarate + Thiamin diphosphate <=> 3-Carboxy-1-hydroxypropyl-ThPP + CO2 (R00621, EC 1.2.4.2). Catalysed by multifunctional 2-oxoglutarate metabolism enzyme: EXE63_23215. Then: 3-Carboxy-1-hydroxypropyl-ThPP + Enzyme N6-(lipoyl)lysine <=> [Dihydrolipoyllysine-residue succinyltransferase] S-succinyldihydrolipoyllysine + Thiamin diphosphate (R03316, EC 1.2.4.2). Catalysed by multifunctional 2-oxoglutarate metabolism enzyme: EXE63_23215. Alternatively: 2-Oxoglutarate + Enzyme N6-(lipoyl)lysine <=> [Dihydrolipoyllysine-residue succinyltransferase] S-succinyldihydrolipoyllysine + CO2 (R01700, EC 1.2.4.2). Catalysed by multifunctional 2-oxoglutarate metabolism enzyme: EXE63_23215.
2. [Dihydrolipoyllysine-residue succinyltransferase] S-succinyldihydrolipoyllysine => Succinyl-CoA + Enzyme N6-(dihydrolipoyl)lysine. Succinyl-CoA + Enzyme N6-(dihydrolipoyl)lysine <=> CoA + [Dihydrolipoyllysine-residue succinyltransferase] S-succinyldihydrolipoyllysine (R02570, EC 2.3.1.61). Catalysed by multifunctional 2-oxoglutarate metabolism enzyme: EXE63_23215.
3. Enzyme N6-(dihydrolipoyl)lysine <=> Enzyme N6-(lipoyl)lysine. Enzyme N6-(dihydrolipoyl)lysine + NAD+ <=> Enzyme N6-(lipoyl)lysine + NADH + H+ (R07618, EC 1.8.1.4). Catalysed by dihydrolipoyl dehydrogenase: lpdA (EXE63_10925).
4. Succinyl-CoA <=> Succinate. ATP + Succinate + CoA <=> ADP + Orthophosphate + Succinyl-CoA (R00405, EC 6.2.1.5). Catalysed by succinyl-CoA synthetase alpha subunit: sucD (EXE63_21075); succinyl-CoA synthetase beta subunit: sucC (EXE63_21070).
5. Succinate <=> Fumarate. Quinone + Succinate <=> Hydroquinone + Fumarate (R02164, EC 1.3.5.1). Catalysed by succinate dehydrogenase flavoprotein subunit: EXE63_13450; succinate dehydrogenase cytochrome b subunit: sdhC (EXE63_08225).
6. Fumarate <=> (S)-Malate. (S)-Malate <=> Fumarate + H2O (R01082, EC 4.2.1.2). Catalysed by fumarate hydratase, class II: EXE63_22355.
7. (S)-Malate <=> Oxaloacetate. Reaction R00342 or R00361.

[Purine degradation, xanthine => urea (module M00546, complete in this genome)]
1. Xanthine <=> Urate. Xanthine + NAD+ + H2O <=> Urate + NADH + H+ (R02103, EC 1.17.1.4). Catalysed by xanthine dehydrogenase YagR molybdenum-binding subunit: EXE63_04450, EXE63_05240.
2. Urate <=> 5-Hydroxyisourate. Urate + NADH + H+ + Oxygen <=> 5-Hydroxyisourate + NAD+ + H2O (R09514, EC 1.14.13.113). Catalysed by FAD-dependent urate hydroxylase: hpxO (EXE63_18835).
3. 5-Hydroxyisourate <=> 5-Hydroxy-2-oxo-4-ureido-2,5-dihydro-1H-imidazole-5-carboxylate. 5-Hydroxyisourate + H2O <=> 5-Hydroxy-2-oxo-4-ureido-2,5-dihydro-1H-imidazole-5-carboxylate (R06601, EC 3.5.2.17). Catalysed by 5-hydroxyisourate hydrolase: uraH (EXE63_18840).
4. 5-Hydroxy-2-oxo-4-ureido-2,5-dihydro-1H-imidazole-5-carboxylate <=> (S)-Allantoin. Reaction R06604.
5. (S)-Allantoin <=> Allantoate. (S)-Allantoin + H2O <=> Allantoate (R02425, EC 3.5.2.5). Catalysed by allantoinase: puuE (EXE63_19945).
6. Allantoate <=> Urea. Reaction R02422.

[Glycine cleavage system (module M00621, complete in this genome)]
1. Glycine + Lipoylprotein <=> [Protein]-S8-aminomethyldihydrolipoyllysine + CO2 (R03425, EC 1.4.4.2). Catalysed by glycine cleavage system P protein (glycine dehydrogenase): gcvP (EXE63_28235).
2. [Protein]-S8-aminomethyldihydrolipoyllysine + Tetrahydrofolate <=> Dihydrolipoylprotein + 5,10-Methylenetetrahydrofolate + Ammonia (R04125, EC 2.1.2.10). Catalysed by glycine cleavage system T protein (aminomethyltransferase): gcvT (EXE63_26720).
3. Dihydrolipoylprotein <=> Lipoylprotein. Dihydrolipoylprotein + NAD+ <=> Lipoylprotein + NADH + H+ (R03815, EC 1.8.1.4). Catalysed by dihydrolipoyl dehydrogenase: lpdA.
4. From the substrate of step 2: Glycine + Tetrahydrofolate <=> Ammonia + 5,10-Methylenetetrahydrofolate. Glycine + Tetrahydrofolate + NAD+ <=> 5,10-Methylenetetrahydrofolate + Ammonia + CO2 + NADH + H+ (R01221, EC 1.4.1.27). Catalysed by glycine cleavage system P protein (glycine dehydrogenase): gcvP; dihydrolipoyl dehydrogenase: lpdA; glycine cleavage system T protein (aminomethyltransferase): gcvT; glycine cleavage system H protein: gcvH (EXE63_28210).

[Lipoic acid biosynthesis, plants and bacteria, octanoyl-ACP => dihydrolipoyl-E2/H (module M00881, complete in this genome)]
1. Octanoyl-[acp] <=> [Lipoyl-carrier protein E2]-N6-octanoyl-L-lysine. Octanoyl-[acp] + Lipoyl-carrier protein E2 <=> [Lipoyl-carrier protein E2]-N6-octanoyl-L-lysine + Acyl-carrier protein (R12427, EC 2.3.1.181). Catalysed by lipoyl(octanoyl) transferase: lipB (EXE63_26685).
2. [Lipoyl-carrier protein E2]-N6-octanoyl-L-lysine <=> Enzyme N6-(dihydrolipoyl)lysine. [Lipoyl-carrier protein E2]-N6-octanoyl-L-lysine + [Fe-S] cluster scaffold protein carrying a [4Fe-4S]2+ cluster + 2 S-Adenosyl-L-methionine + 2 Reduced [2Fe-2S] ferredoxin + 8 H+ <=> Enzyme N6-(dihydrolipoyl)lysine + [Fe-S] cluster scaffold protein + 2 Hydrogen sulfide + 4 Fe2+ + 2 L-Methionine + 2 5'-Deoxyadenosine + 2 Oxidized [2Fe-2S] ferredoxin (R12423, EC 2.8.1.8). Catalysed by lipoyl synthase: lipA (EXE63_26680).
3. From the substrate of step 1: Octanoyl-[acp] <=> [Glycine cleavage system H]-N6-octanoyl-L-lysine. Octanoyl-[acp] + Glycine cleavage system H <=> [Glycine cleavage system H]-N6-octanoyl-L-lysine + Acyl-carrier protein (R12428, EC 2.3.1.181). Catalysed by lipoyl(octanoyl) transferase: lipB.
4. [Glycine cleavage system H]-N6-octanoyl-L-lysine <=> Dihydrolipoylprotein. [Glycine cleavage system H]-N6-octanoyl-L-lysine + [Fe-S] cluster scaffold protein carrying a [4Fe-4S]2+ cluster + 2 S-Adenosyl-L-methionine + 2 Reduced [2Fe-2S] ferredoxin + 8 H+ <=> Dihydrolipoylprotein + [Fe-S] cluster scaffold protein + 2 Hydrogen sulfide + 4 Fe2+ + 2 L-Methionine + 2 5'-Deoxyadenosine + 2 Oxidized [2Fe-2S] ferredoxin (R12424, EC 2.8.1.8). Catalysed by lipoyl synthase: lipA.

[UDP-MurNAc biosynthesis, Fru-6P => UDP-MurNAc (module M00995, complete in this genome)]
1. D-Fructose 6-phosphate <=> D-Glucosamine 6-phosphate. L-Glutamine + D-Fructose 6-phosphate <=> L-Glutamate + D-Glucosamine 6-phosphate (R00768, EC 2.6.1.16). Catalysed by glutamine---fructose-6-phosphate transaminase (isomerizing): glmS (EXE63_08710).
2. D-Glucosamine 6-phosphate <=> alpha-D-Glucosamine 1-phosphate. Reaction R02060.
3. alpha-D-Glucosamine 1-phosphate <=> N-Acetyl-alpha-D-glucosamine 1-phosphate. Acetyl-CoA + alpha-D-Glucosamine 1-phosphate <=> CoA + N-Acetyl-alpha-D-glucosamine 1-phosphate (R05332, EC 2.3.1.157). Catalysed by bifunctional UDP-N-acetylglucosamine pyrophosphorylase / glucosamine-1-phosphate N-acetyltransferase: glmU (EXE63_21485).
4. N-Acetyl-alpha-D-glucosamine 1-phosphate <=> UDP-N-acetyl-alpha-D-glucosamine. UTP + N-Acetyl-alpha-D-glucosamine 1-phosphate <=> Diphosphate + UDP-N-acetyl-alpha-D-glucosamine (R00416, EC 2.7.7.23). Catalysed by bifunctional UDP-N-acetylglucosamine pyrophosphorylase / glucosamine-1-phosphate N-acetyltransferase: glmU.
5. UDP-N-acetyl-alpha-D-glucosamine <=> UDP-N-acetyl-3-(1-carboxyvinyl)-D-glucosamine. Phosphoenolpyruvate + UDP-N-acetyl-alpha-D-glucosamine <=> UDP-N-acetyl-3-(1-carboxyvinyl)-D-glucosamine + Orthophosphate (R00660, EC 2.5.1.7). Catalysed by UDP-N-acetylglucosamine 1-carboxyvinyltransferase: murA (EXE63_23755).
6. UDP-N-acetyl-3-(1-carboxyvinyl)-D-glucosamine <=> UDP-N-acetylmuramate. Reaction R03191 or R03192.

[Ornithine biosynthesis, glutamate => ornithine (module M00028, complete in this genome)]
1. L-Glutamate <=> N-Acetyl-L-glutamate. Acetyl-CoA + L-Glutamate <=> CoA + N-Acetyl-L-glutamate (R00259, EC 2.3.1.1). Catalysed by N-acetylglutamate synthase: EXE63_11195.
2. N-Acetyl-L-glutamate <=> N-Acetyl-L-glutamate 5-phosphate. ATP + N-Acetyl-L-glutamate <=> ADP + N-Acetyl-L-glutamate 5-phosphate (R02649, EC 2.7.2.8). Catalysed by acetylglutamate kinase: argB (EXE63_27595).
3. N-Acetyl-L-glutamate 5-phosphate <=> N-Acetyl-L-glutamate 5-semialdehyde. Reaction R03443.
4. N-Acetyl-L-glutamate 5-semialdehyde <=> N-Acetylornithine. N-Acetylornithine + 2-Oxoglutarate <=> N-Acetyl-L-glutamate 5-semialdehyde + L-Glutamate (R02283, EC 2.6.1.11). Catalysed by acetylornithine/N-succinyldiaminopimelate aminotransferase: EXE63_27600.
5. N-Acetylornithine <=> L-Ornithine. Reaction R00669 or R02282.

[Pentose phosphate pathway, non-oxidative phase, fructose-6P => ribose-5P (module M00007, complete in this genome)]
1. D-Fructose 6-phosphate + D-Glyceraldehyde 3-phosphate <=> D-Erythrose 4-phosphate + D-Xylulose 5-phosphate. Reaction R01067.
2. D-Erythrose 4-phosphate + D-Fructose 6-phosphate <=> Sedoheptulose 7-phosphate + D-Glyceraldehyde 3-phosphate. Sedoheptulose 7-phosphate + D-Glyceraldehyde 3-phosphate <=> D-Erythrose 4-phosphate + D-Fructose 6-phosphate (R08575, EC 2.2.1.2). Catalysed by transaldolase: tal (EXE63_30655).
3. Sedoheptulose 7-phosphate + D-Glyceraldehyde 3-phosphate <=> D-Ribose 5-phosphate + D-Xylulose 5-phosphate. Reaction R01641.
4. D-Xylulose 5-phosphate <=> D-Ribulose 5-phosphate. D-Ribulose 5-phosphate <=> D-Xylulose 5-phosphate (R01529, EC 5.1.3.1). Catalysed by ribulose-phosphate 3-epimerase: rpe (EXE63_25745), rpe (EXE63_30870).
5. D-Ribulose 5-phosphate <=> D-Ribose 5-phosphate. D-Ribose 5-phosphate <=> D-Ribulose 5-phosphate (R01056, EC 5.3.1.6). Catalysed by ribose 5-phosphate isomerase B: EXE63_25030.

[Coenzyme A biosynthesis, pantothenate => CoA (module M00120, complete in this genome)]
1. Pantothenate <=> D-4'-Phosphopantothenate. Reaction R03018.
2. D-4'-Phosphopantothenate <=> (R)-4'-Phosphopantothenoyl-L-cysteine. CTP + D-4'-Phosphopantothenate + L-Cysteine <=> CMP + Diphosphate + (R)-4'-Phosphopantothenoyl-L-cysteine (R04231, EC 6.3.2.5). Catalysed by phosphopantothenoylcysteine decarboxylase / phosphopantothenate---cysteine ligase: coaBC (EXE63_30925).
3. (R)-4'-Phosphopantothenoyl-L-cysteine <=> Pantetheine 4'-phosphate. (R)-4'-Phosphopantothenoyl-L-cysteine <=> Pantetheine 4'-phosphate + CO2 (R03269, EC 4.1.1.36). Catalysed by phosphopantothenoylcysteine decarboxylase / phosphopantothenate---cysteine ligase: coaBC.
4. Pantetheine 4'-phosphate <=> Dephospho-CoA. ATP + Pantetheine 4'-phosphate <=> Diphosphate + Dephospho-CoA (R03035, EC 2.7.7.3). Catalysed by pantetheine-phosphate adenylyltransferase: coaD (EXE63_03880).
5. Dephospho-CoA <=> CoA. Reaction R00130.
